One subsystem of EMBL GEMs Clostridioides mangenotii LM2, a genome-scale metabolic model of Clostridioides mangenotii LM2: 8 reactions and 12 genes.
The model file names no subsystems; reactions are grouped by the subsystem or pathway that their identifiers have in BiGG, VMH, KEGG or MetaCyc, so a group may be only a fragment of its pathway.

reaction | equation | compartment | EC | gene rule | PMID
Acetate kinase | Acetate + ATP <=> Acetyl phosphate + ADP | cytosol | 2.7.2.15 | WP_027701562.1 | -
Phosphotransacetylase | Acetyl-CoA + Phosphate <=> Acetyl phosphate + CoA | cytosol | 2.3.1.8 | WP_027703068.1 | -
Alcohol dehydrogenase (ethanol) | Ethanol + NAD+ <=> Acetaldehyde + H+ + NADH | cytosol | 1.1.1.71 | WP_027702167.1 or WP_027702864.1 | -
Acetaldehyde dehydrogenase (acetylating) | Acetaldehyde + CoA + NAD+ <=> Acetyl-CoA + H+ + NADH | cytosol | 1.2.1.10 | WP_027702864.1 or WP_038299082.1 | -
Succinyl-CoA:acetate CoA transferase | Acetate + Succinyl-CoA <=> Acetyl-CoA + Succinate | cytosol | 2.8.3.18 | - | -
D-lactate dehydrogenase | D-Lactate + NAD+ <=> H+ + NADH + Pyruvate | cytosol | 1.1.1.28 | WP_027701643.1 | -
Pyruvate formate lyase | CoA + Pyruvate => Acetyl-CoA + Formate | cytosol | 2.3.1.54 | WP_027702636.1 or (WP_027701075.1 and WP_027702766.1) or (WP_027702636.1 and WP_027702637.1) | -
Sodium transport out via ABC system | ATP [cytosol] + H2O [cytosol] + Sodium [cytosol] => ADP [cytosol] + H+ [cytosol] + Phosphate [cytosol] + Sodium [extracellular space] | several | 3.6.3.15, 3.6.3.7 | WP_027701904.1 and WP_027701905.1 | -

Subsystem: Pyruvate metabolism